Lactobacillus amylovorus GRL1118 (Tjmoutinho/Lactobacillus): Sphingolipid metabolism
Organism: Lactobacillus amylovorus GRL1118
4 reactions and 3 genes.
The model file names no subsystems; reactions are grouped by the subsystem or pathway that their identifiers have in BiGG, VMH, KEGG or MetaCyc, so a group may be only a fragment of its pathway.

1. beta-D-Galactosyl-1,4-beta-D-glucosylceramide galactohydrolase (rxn11567_c), EC 3.2.1.23
   H2O + LacCer <=> Galactose + Glucocerebroside  (cytosol)
   Genes: 695562_._4_._peg_._1486

2. beta-D-Galactosyl-1,4-beta-D-glucosylceramide galactohydrolase (rxn02409_c), EC 3.2.1.23
   H2O + LacCer <=> beta D-Galactose + Glucocerebroside  (cytosol)
   Genes: 695562_._4_._peg_._1486

3. Sphingomyelin cholinephosphohydrolase (rxn01844_c), EC 3.1.4.12
   H2O + Sphingomyelin <=> H+ + Ceramide + Phosphocholine  (cytosol)
   Genes: 695562_._4_._peg_._945

4. Acylneuraminyl hydrolase (rxn02821_c), EC 3.2.1.18
   Neu5Ac + Cerebroside <=> H2O + GM4  (cytosol)
   Genes: 695562_._4_._peg_._879